Phosphatidylethanolamine Biosynthesis PE(14:0/18:0) (SMP0071288, PW072304)

Organism: Mus musculus
Category: Metabolite Pathway / Metabolic

Summary:
Phosphatidylethanolamines (PE) are a class of phospholipids that incorporate a phosphoric acid headgroup into a diacylglycerol backbone. They are the second most abundant phospholipid in eukaryotic cell membranes, and contrary to phosphatidylcholine, it is concentrated with phosphatidylserine in the cell membrane's inner leaflet. In the visualization, all enzymes that are dark green in colour are membrane-localized. The first pathway synthesizes phosphatidylethanolamine from ethanolamine via the Kennedy pathway. First, the cytosol-localized enzyme choline/ethanolamine kinase catalyzes the conversion of choline into phosphocholine. Second, choline-phosphate cytidylyltransferase, localized to the endoplasmic reticulum membrane, catalyzes the conversion of phosphocholine to CDP-choline. Last, choline/ethanolaminephosphotransferase catalyzes phosphatidylcholine biosynthesis from CDP-choline. It requires either magnesium or manganese ions as cofactors. Phosphatidylethanolamine is also synthesized from phosphatidylserine at the mitochondrial inner membrane by phosphatidylserine decarboxylase. Phosphatidylserine, itself, is synthesized using a base-exchange reaction with phosphatidylcholine. This reaction is catalyzed by phosphatidylserine synthase which is located in the endoplasmic reticulum membrane.

Reactions:
1. L-Serine + PC(14:0/18:0) => PS(14:0/18:0) + Choline; catalyst: Phosphatidylserine synthase 1 (Ptdss1); EC 2.7.8.-
2. Transport: PS(14:0/18:0) [Endoplasmic Reticulum Membrane] => PS(14:0/18:0) [Mitochondrial Inner Membrane]
3. PS(14:0/18:0) => PE(14:0/18:0) + Carbon dioxide; catalyst: Phosphatidylserine decarboxylase proenzyme, mitochondrial (Pisd)
4. Transport: PE(14:0/18:0) [Endoplasmic Reticulum Membrane] => PE(14:0/18:0) [Mitochondrial Inner Membrane]
5. Ethanolamine + Adenosine triphosphate => Adenosine diphosphate + Hydrogen Ion + O-Phosphoethanolamine; catalyst: Choline kinase alpha (Chka); EC 2.7.1.82
6. Cytidine triphosphate + O-Phosphoethanolamine => CDP-Ethanolamine + Pyrophosphate; catalyst: Ethanolamine-phosphate cytidylyltransferase (Pcyt2); EC 2.7.7.14
7. CDP-Ethanolamine + DG(14:0/18:0/0:0) => Cytidine monophosphate + PE(14:0/18:0); catalyst: Choline/ethanolaminephosphotransferase 1 (Cept1)

Linked pathways:
Phosphatidylcholine Biosynthesis via PC(14:0/18:0)

Proteins:
Phosphatidylserine synthase 1 (Ptdss1, Q99LH2); Ethanolamine-phosphate cytidylyltransferase (Pcyt2, Q922E4); Choline kinase alpha (Chka, O54804); Choline/ethanolaminephosphotransferase 1 (Cept1, Q8BGS7); Phosphatidylserine decarboxylase proenzyme, mitochondrial (Pisd, Q8BSF4)

Metabolites:
Adenosine diphosphate; Adenosine triphosphate; CDP-Ethanolamine; Carbon dioxide; Choline; Cytidine monophosphate; Cytidine triphosphate; DG(14:0/18:0/0:0); Ethanolamine; Hydrogen Ion; L-Serine; O-Phosphoethanolamine; PC(14:0/18:0); PE(14:0/18:0); PS(14:0/18:0); Pyrophosphate

References:
PMID 19468303, PMID 15489334, PMID 15161093, PMID 21183079, PMID 10432300, PMID 16141072, PMID 6862014